FP (Clem-Jos/pairwise_tool_comp): genome-scale metabolic model of an organism or community that the file does not name
File iFpraus_v_1_0_modified_3.xml in the GitHub repository Clem-Jos/pairwise_tool_comp.

The model has 1030 reactions, 833 metabolites and 601 genes. Metabolites by compartment: cytoplasm 683, extracellular 150.

Subsystems (reactions, genes):
- Transport, Extracellular: 163, 136
- exchange/demand reaction: 157, 0
- Glycerophospholipid Metabolism: 139, 23
- Cofactor and Prosthetic Group Biosynthesis: 97, 79
- Nucleotide Salvage Pathway: 79, 42
- Cell Envelope Biosynthesis: 68, 37
- Alternate Carbon Metabolism: 44, 56
- Purine and Pyrimidine Biosynthesis: 29, 35
- Central Metabolism: 26, 41
- Peptide Degradation: 22, 1
- Arginine and Proline Metabolism: 20, 19
- Glycolysis/Gluconeogenesis: 18, 23
- Valine, Leucine, and Isoleucine Metabolism: 17, 11
- Tyrosine, Tryptophan, and Phenylalanine Metabolism: 17, 15
- Methionine Metabolism: 14, 10
- Plant Polysaccharide Degradation: 14, 11
- Pentose Phosphate Pathway: 13, 15
- Threonine and Lysine Metabolism: 10, 12
- TCA Cycle: 10, 9
- Pentose and Glucuronate Interconversions: 9, 10
- Histidine Metabolism: 9, 10
- Glycine, Serine, and Threonine Metabolism: 9, 9
- Fatty Acid Degradation: 8, 4
- Aminosugar Metabolism: 8, 11
- Alanine and Aspartate Metabolism: 7, 8
- Glutamate Metabolism: 5, 10
- Capsular Polysaccharide Biosynthesis: 5, 12
- Cysteine Metabolism: 3, 3
- Unassigned: 2, 0
- Inorganic Ion Transport and Metabolism: 1, 1
- Biomass: 1, 0
- Glycosaminoglycan Degradation: 1, 2
- tRNA Metabolism: 1, 1
- Butanoate Metabolism: 1, 1
- Lysine Metabolism: 1, 1
- Selenoamino acid metabolism: 1, 1
- ROS Detoxification: 1, 1

Biomass reaction Curated ModelSEED biomass reaction F. prausnitzii: 34.7965 H2O [cytoplasm] + 0.25601 L-Glutamate [cytoplasm] + 0.0056228 Nicotinamide adenine dinucleotide phosphate [cytoplasm] + 0.0056228 acyl carrier protein [cytoplasm] + 0.0056228 Coenzyme A [cytoplasm] + 0.0056228 Nicotinamide adenine dinucleotide [cytoplasm] + 0.23468 L-Aspartate [cytoplasm] + 40.1701 ATP(4-) [cytoplasm] + 0.0056228 Thiamine diphosphate [cytoplasm] + 0.0056228 Flavin adenine dinucleotide oxidized [cytoplasm] + 0.25601 L-Glutamine [cytoplasm] + 0.2091 GTP [cytoplasm] + 0.0056228 10-Formyltetrahydrofolate [cytoplasm] + 0.0056228 5,6,7,8-Tetrahydrofolate [cytoplasm] + 0.50006 L-Alanine [cytoplasm] + 0.5958 Glycine [cytoplasm] + 0.092623 L-Histidine [cytoplasm] + 0.43866 L-Leucine [cytoplasm] + 0.24665 L-Threonine [cytoplasm] + 0.08898 L-Cysteine [cytoplasm] + 0.21543 L-Proline [cytoplasm] + 0.28827 L-Arginine [cytoplasm] + 0.181 L-Phenylalanine [cytoplasm] + 0.23468 L-Asparagine [cytoplasm] + 0.0056228 Biotin [cytoplasm] + 0.0056228 S-Adenosyl-L-methionine [cytoplasm] + 0.14934 L-Methionine [cytoplasm] + 0.0056228 Pyridoxal 5'-phosphate [cytoplasm] + 0.18056 Phosphatidylglycerol (dihexadecanoyl, n-C16:0) [cytoplasm] + 0.18056 Phosphatidylglycerol (dioctadec-11-enoyl, n-C18:1) [cytoplasm] + 0.0056228 Fe2+ [cytoplasm] + 0.0056228 Cu2+ [cytoplasm] + 0.092476 Undecaprenyl diphosphate [cytoplasm] + 0.0056228 5-Methyltetrahydrofolate [cytoplasm] + 0.014201 Phosphatidylglycerol (didodecanoyl, n-C12:0) [cytoplasm] + 0.055157 L-Tryptophan [cytoplasm] + 0.33355 L-Lysine [cytoplasm] + 0.014201 Phosphatidylglycerol (ditetradecanoyl, n-C14:0) [cytoplasm] + 0.023503 dTTP [cytoplasm] + 0.0056228 Cob(I)alamin [cytoplasm] + 0.014201 cardiolipin (tetratetradecanoyl, n-C14:0) [cytoplasm] + 0.014201 cardiolipin (tetraoctadec-11-enoyl, n-C18:1) [cytoplasm] + 0.0056228 potassium [cytoplasm] + 0.014201 Phosphatidylglycerol (dioctadecanoyl, n-C18:0) [cytoplasm] + 0.12988 CTP [cytoplasm] + 0.092476 Peptidoglycan subunit of Escherichia coli [cytoplasm] + 0.2097 L-Serine [cytoplasm] + 0.0056228 Sulfate [cytoplasm] + 0.0056228 magnesium [cytoplasm] + 0.0056228 Co2+ [cytoplasm] + 0.014201 cardiolipin (tetraoctadecanoyl, n-C18:0) [cytoplasm] + 0.023503 dATP [cytoplasm] + 0.023503 dGTP [cytoplasm] + 0.023503 dCTP [cytoplasm] + 0.0056228 Chloride [cytoplasm] + 0.0056228 Fe3+ [cytoplasm] + 0.0056228 Riboflavin [cytoplasm] + 0.14027 UTP [cytoplasm] + 0.28255 L-Isoleucine [cytoplasm] + 0.13425 L-Tyrosine [cytoplasm] + 0.0056228 Calcium [cytoplasm] + 0.4116 L-Valine [cytoplasm] + 0.014201 cardiolipin (tetrahexadecanoyl, n-C16:0) [cytoplasm] + 0.0056228 Capsular polysaccharide (F. prausnitzii, putative) [extracellular] => 40 proton [cytoplasm] + 39.9944 hydrogenphosphate [cytoplasm] + 40 ADP [cytoplasm] + 0.0056228 apoprotein [cytoplasm] + 0.60238 Diphosphate [cytoplasm]